One subsystem of GCA_900200035.1 (dienerlab/2026_strain_course), a genome-scale metabolic model of an organism or community that the file does not name: 6 reactions and 11 genes.

1. ATP:acetate phosphotransferase, EC 2.7.2.1
   ATP + Acetate <=> ADP + Acetylphosphate  (cytosol)
   Genes: FZTC01000020_1_153 or FZTC01000022_1_214 or FZTC01000022_1_322 or FZTC01000022_1_323 or FZTC01000023_1_41

2. ATP:propanoate phosphotransferase, EC 2.7.2.15, 2.7.2.1
   ATP + Propionate <=> ADP + Propionyl phosphate  (cytosol)
   Genes: FZTC01000020_1_153 or FZTC01000022_1_214 or FZTC01000022_1_322 or FZTC01000022_1_323 or FZTC01000023_1_41

3. 5,10-Methenyltetrahydrofolate 5-hydrolase(decyclizing), EC 3.5.4.9
   H2O + 5-10-Methenyltetrahydrofolate <=> H+ + 10-Formyltetrahydrofolate  (cytosol)
   Genes: FZTC01000015_1_342

4. 10-Formyltetrahydrofolate amidohydrolase, EC 3.5.1.10
   H2O + 10-Formyltetrahydrofolate => H+ + Formate + Tetrahydrofolate  (cytosol)
   Genes: FZTC01000019_1_794

5. Formate:NAD+ oxidoreductase, EC 1.17.1.9
   NAD + Formate => CO2 + NADH  (cytosol)
   Genes: FZTC01000006_1_1 or FZTC01000019_1_227 or FZTC01000022_1_1

6. Guanine aminohydrolase, EC 3.5.4.3
   H2O + H+ + Guanine => NH3 + XAN  (cytosol)
   Genes: FZTC01000017_1_80

Subsystem: purine nucleobases degradation I (anaerobic)